AGORA2 Escherichia coli E1520: Glycolysis/gluconeogenesis
Organism: Escherichia coli E1520
37 reactions and 65 genes.

reaction | equation | compartment | EC | gene rule | PMID
6PHBG: 6-phospho-beta-glucosidase | Water + Salicin 6-phosphate → 2-(Hydroxymethyl)phenol + D-Glucose 6-phosphate | cytosol | 3.2.1.86 | ERCG_RS08770 or WP_000110363.1 or WP_000643218.1 or WP_001336277.1 or WP_000078756.1 or ERCG_RS04450 | -
G6PI: alpha-D-Glucose 6-phosphate ketol-isomerase | D-Glucose 6-phosphate ⇌ beta-D-glucose 6-phosphate | cytosol | 5.3.1.9 | WP_000789986.1 or ERCG_RS07355 | -
G6PI3: beta-D-Glucose 6-phosphate ketol-isomerase | beta-D-glucose 6-phosphate ⇌ D-Fructose 6-phosphate | cytosol | 5.3.1.9 | ERCG_RS07355 or WP_000789986.1 | -
PFK: Phosphofructokinase | ATP + D-Fructose 6-phosphate → ADP + D-Fructose 1,6-bisphosphate + proton | cytosol | 2.7.1.11 | 656374.3.1604_23.peg or 656374.3.4427_22.peg | -
FBA: Fructose-Bisphosphate Aldolase | D-Fructose 1,6-bisphosphate ⇌ Dihydroxyacetone phosphate + Glyceraldehyde 3-phosphate | cytosol | 4.1.2.13 | 656374.3.2047_4.peg or 656374.3.2950_5.peg | -
TPI: Triose-Phosphate Isomerase | Dihydroxyacetone phosphate ⇌ Glyceraldehyde 3-phosphate | cytosol | 5.3.1.1 | 656374.3.4430_45.peg | -
GAPD: Glyceraldehyde-3-Phosphate Dehydrogenase | Glyceraldehyde 3-phosphate + Nicotinamide adenine dinucleotide + hydrogenphosphate ⇌ 3-Phospho-D-glyceroyl phosphate + proton + Nicotinamide adenine dinucleotide - reduced | cytosol | 1.2.1.12, 1.2.1.59 | 656374.3.1298_11.peg or 656374.3.1661_11.peg or 656374.3.1662_11.peg | -
ACYP: Acylphosphatase | 3-Phospho-D-glyceroyl phosphate + Water → 3-Phospho-D-glycerate + proton + hydrogenphosphate | cytosol | 3.6.1.7 | ERCG_RS18695 | -
PGK: Phosphoglycerate Kinase | 3-Phospho-D-glycerate + ATP ⇌ 3-Phospho-D-glyceroyl phosphate + ADP | cytosol | 2.7.2.3 | 656374.3.2949_30.peg | -
DPGM: Diphosphoglyceromutase | 3-Phospho-D-glyceroyl phosphate ⇌ 2,3-bisphosphonato-D-glycerate(5-) + proton | cytosol | 5.4.2.4 | ERCG_RS13505 | -
PGM: Phosphoglycerate Mutase | D-Glycerate 2-phosphate ⇌ 3-Phospho-D-glycerate | cytosol | 5.4.2.1, 5.4.2.11, 5.4.2.12 | 656374.3.3656_33.peg or 656374.3.548_33.peg | -
FBP: Fructose-Bisphosphatase | D-Fructose 1,6-bisphosphate + Water → D-Fructose 6-phosphate + hydrogenphosphate | cytosol | 3.1.3.11 | 656374.3.2945_10.peg or 656374.3.3514_8.peg or 656374.3.4436_10.peg | -
PGI: Glucose-6-Phosphate Isomerase | D-Glucose 6-phosphate ⇌ D-Fructose 6-phosphate | cytosol | 5.3.1.9 | 656374.3.3292_27.peg | -
PGMT2: phosphoglucomutase | beta D-Glucose 1-phosphate ⇌ beta-D-glucose 6-phosphate | cytosol | 5.4.2.2 | (ERCG_RS17105 or WP_000775794.1) or (WP_000775794.1 or ERCG_RS17105) | -
PGMT: Phosphoglucomutase | D-Glucose 1-phosphate ⇌ D-Glucose 6-phosphate | cytosol | 5.4.2.2, 5.4.2.5, 5.4.2.8 | (WP_001297249.1 or ERCG_RS20235) or (WP_000775794.1 or ERCG_RS17105) | -
6PHBG2: Salicin 6 phosphate glucohydrolase | Water + Salicin 6-phosphate → 2-(Hydroxymethyl)phenol + beta-D-glucose 6-phosphate | cytosol | 3.2.1.86 | ERCG_RS07915 or (ERCG_RS08770 or WP_001336277.1 or WP_000643218.1 or WP_000078756.1 or ERCG_RS04450 or WP_000110363.1) or (WP_000643218.1 or WP_000078756.1 or WP_001336277.1 or ERCG_RS04450 or WP_000110363.1 or ERCG_RS08770) | -
AB6PGH: Arbutin 6-phosphate glucohydrolase | Arbutin 6-phosphate + Water → D-Glucose 6-phosphate + Hydroquinone | cytosol | 3.2.1.86 | ERCG_RS04450 or WP_000078756.1 or WP_000643218.1 or WP_001336277.1 or WP_000110363.1 or ERCG_RS08770 | -
AB6PGH2: Arbutin 6-phosphate glucohydrolase | Arbutin 6-phosphate + Water → beta-D-glucose 6-phosphate + Hydroquinone | cytosol | 3.2.1.86 | ERCG_RS07915 or (ERCG_RS08770 or ERCG_RS04450 or WP_000078756.1 or WP_000643218.1 or WP_001336277.1 or WP_000110363.1) or (WP_000110363.1 or WP_000643218.1 or WP_001336277.1 or WP_000078756.1 or ERCG_RS04450 or ERCG_RS08770) | -
AHPPM: alpha-D-Hexose 1-phosphate 1,6-phosphomutase | alpha-D-Hexose 1-phosphate ⇌ alpha-D-Hexose 6-phosphate | cytosol | - | WP_000775794.1 or ERCG_RS17105 | -
ALCD2x: alcohol dehydrogenase (ethanol) | Ethanol + Nicotinamide adenine dinucleotide ⇌ Acetaldehyde + proton + Nicotinamide adenine dinucleotide - reduced | cytosol | 1.1.1.1, 1.1.1.71 | (ERCG_RS03830 or ERCG_RS17505 or WP_000737357.1 or WP_001058802.1 or ERCG_RS21965 or WP_032187852.1 or ERCG_RS06150) or (WP_001058802.1 or WP_000737357.1 or ERCG_RS21965 or ERCG_RS17505 or ERCG_RS03830 or ERCG_RS06150 or WP_032187852.1) | -
ALDD2x: Aldehyde Dehydrogenase (Acetaldehyde, NAD) | Acetaldehyde + Water + Nicotinamide adenine dinucleotide → Acetate + 2 proton + Nicotinamide adenine dinucleotide - reduced | cytosol | 1.2.1.3, 1.2.1.5 | WP_001351935.1 or WP_000138616.1 or WP_000115937.1 | -
ACS: Acetyl Coenzyme A Synthetase | Acetate + ATP + Coenzyme A → Acetyl-CoA + AMP + Diphosphate | cytosol | 6.2.1.1 | ERCG_RS07130 or WP_000078239.1 | -
ALDD8x: aldehyde dehydrogenase D glyceraldehyde NAD | D-Glyceraldehyde + Water + Nicotinamide adenine dinucleotide → D-glycerate + 2 proton + Nicotinamide adenine dinucleotide - reduced | cytosol | - | WP_001351935.1 or WP_000115937.1 or WP_000138616.1 | -
BGLA1: 6-phospho-beta-glucosidase | 6-Phospho-beta-D-glucosyl-(1,4)-D-glucose + Water → D-Glucose 6-phosphate + D-glucose | cytosol | 3.2.1.86 | (ERCG_RS08770 or ERCG_RS04450 or WP_000078756.1 or WP_000643218.1 or WP_001336277.1 or WP_000110363.1) or (ERCG_RS08770 or WP_001336277.1 or WP_000643218.1 or WP_000078756.1 or ERCG_RS04450 or WP_000110363.1) | -
GALM1r: aldose 1-epimerase (glucose), reversible | beta D-glucose ⇌ D-glucose | cytosol | 5.1.3.3 | (ERCG_RS19940 or WP_001167549.1) or ERCG_RS19925 | -
HEX1: Hexokinase (D-Glucose:ATP) | ATP + D-glucose → ADP + D-Glucose 6-phosphate + proton | cytosol | 2.7.1.1, 2.7.1.2 | WP_000170346.1 or ERCG_RS11500 | -
ENO: Enolase | D-Glycerate 2-phosphate ⇌ Water + Phosphoenolpyruvate | cytosol | 4.2.1.11 | 656374.3.3106_3.peg | -
PYK: Pyruvate Kinase | ADP + proton + Phosphoenolpyruvate → ATP + Pyruvate | cytosol | 2.7.1.40 | 656374.3.1555_36.peg or 656374.3.1744_36.peg | -
LDH_L: L-Lactate Dehydrogenase | L-lactate + Nicotinamide adenine dinucleotide ⇌ proton + Nicotinamide adenine dinucleotide - reduced + Pyruvate | cytosol | 1.1.1.27 | ERCG_RS03895 or ERCG_RS03895 | -
PPS: phosphoenolpyruvate synthase | ATP + Water + Pyruvate → AMP + 2 proton + Phosphoenolpyruvate + hydrogenphosphate | cytosol | 2.7.9.2 | ERCG_RS15235 or WP_000069375.1 | -
FRUK: fructose-1-phosphate kinase | ATP + D-Fructose 1-phosphate → ADP + D-Fructose 1,6-bisphosphate + proton | cytosol | 2.7.1.56 | ((WP_000091263.1 or ERCG_RS12770) and unknown gene) or (WP_000053415.1 or ERCG_RS19935) | -
G1PPi: Glucose-1-phosphatase, irreversible | D-Glucose 1-phosphate + Water → D-glucose + hydrogenphosphate | cytosol | - | ERCG_RS18525 | -
GLGC: glucose-1-phosphate adenylyltransferase | ATP + D-Glucose 1-phosphate + proton → ADP alpha-D-glucoside(2-) + Diphosphate | cytosol | 2.7.7.27 | unknown gene and (WP_000253975.1 or ERCG_RS03060) | -
HEXb: ATPD-glucose 6-phosphotransferase | ATP + beta D-glucose → ADP + beta-D-glucose 6-phosphate + proton | cytosol | 2.7.1.1 | ERCG_RS11500 or WP_000170346.1 | -
PDHc: pyruvate dehydrogenase (dihydrolipoamide dehydrogenase) | dihydrolipoamide + Nicotinamide adenine dinucleotide → proton + lipoamide + Nicotinamide adenine dinucleotide - reduced | cytosol | 1.8.1.4 | ERCG_RS05050 or ERCG_RS05050 or ERCG_RS22055 | -
PEHL: 3-Phospho-D-erythronate hydro-lyase | 3-Phospho-D-erythronate ⇌ Water + Phosphoenol-4-deoxy-3-tetrulosonate | cytosol | - | ERCG_RS12300 or WP_001255601.1 | -
PFK_2: Phosphofructokinase | ATP + D-Tagatose 6-phosphate → ADP + proton + D-Tagatose 1,6-biphosphate | cytosol | 2.7.1.11 | (unknown gene and (ERCG_RS12770 or WP_000091263.1)) or ERCG_RS02035 or (ERCG_RS19935 or WP_000053415.1) | -